Cardiolipin Biosynthesis CL(22:5(7Z,10Z,13Z,16Z,19Z)/18:4(6Z,9Z,12Z,15Z)/20:4(5Z,8Z,11Z,14Z)/20:2(11Z,14Z)) (SMP0244959)

Organism: Homo sapiens
Category: Metabolite Pathway / Metabolic

Description:
Cardiolipin (CL) is an important component of the inner mitochondrial membrane where it constitutes about 20% of the total lipid composition. It is essential for the optimal function of numerous enzymes that are involved in mitochondrial energy metabolism (Wikipedia). Cardiolipin biosynthesis occurs mainly in the mitochondria, but there also exists an alternative synthesis route for CDP-diacylglycerol that takes place in the endoplasmic reticulum. This second route may supplement this pathway. All membrane-localized enzymes are coloured dark green in the image. First, dihydroxyacetone phosphate (or glycerone phosphate) from glycolysis is used by the cytosolic enzyme glycerol-3-phosphate dehydrogenase [NAD(+)] to synthesize sn-glycerol 3-phosphate. Second, the mitochondrial outer membrane enzyme glycerol-3-phosphate acyltransferase esterifies an acyl-group to the sn-1 position of sn-glycerol 3-phosphate to form 1-acyl-sn-glycerol 3-phosphate (lysophosphatidic acid or LPA). Third, the enzyme 1-acyl-sn-glycerol-3-phosphate acyltransferase converts LPA into phosphatidic acid (PA or 1,2-diacyl-sn-glycerol 3-phosphate) by esterifying an acyl-group to the sn-2 position of the glycerol backbone. PA is then transferred to the inner mitochondrial membrane to continue cardiolipin synthesis. Fourth, magnesium-dependent phosphatidate cytidylyltransferase catalyzes the conversion of PA into CDP-diacylglycerol. Fifth, CDP-diacylglycerol--glycerol-3-phosphate 3-phosphatidyltransferase synthesizes phosphatidylglycerophosphate (PGP). Sixth, phosphatidylglycerophosphatase and protein-tyrosine phosphatase dephosphorylates PGP to form phosphatidylglycerol (PG). Last, cardiolipin synthase catalyzes the synthesis of cardiolipin by transferring a phosphatidyl group from a second CDP-diacylglycerol to PG. It requires a divalent metal cation cofactor.

Proteins:
Glycerol-3-phosphate dehydrogenase [NAD(+)], cytoplasmic (GPD1, P21695); 1-Acyl-sn-glycerol-3-phosphate acyltransferase epsilon (AGPAT5, Q9NUQ2); Phosphatidate cytidylyltransferase 2 (CDS2, O95674); CDP-diacylglycerol--glycerol-3-phosphate 3-phosphatidyltransferase, mitochondrial (PGS1, Q32NB8); Phosphatidylglycerophosphatase and protein-tyrosine phosphatase 1 (PTPMT1, Q8WUK0); Cardiolipin synthase (CRLS1, Q9UJA2); Glycerol-3-phosphate acyltransferase

Genes in the diagram:
GPAM

Metabolites:
CDP-DG(20:4(5Z,8Z,11Z,14Z)/20:2(11Z,14Z)); Clupanodonoyl-CoA; Coenzyme A; Cytidine monophosphate; Cytidine triphosphate; Dihydroxyacetone phosphate; Glycerol 3-phosphate; Hydrogen Ion; LysoPA(22:5(7Z,10Z,13Z,16Z,19Z)/0:0); NAD; NADH; PA(22:5(7Z,10Z,13Z,16Z,19Z)/18:4(6Z,9Z,12Z,15Z)); PG(16:0/16:0); Phosphate; Pyrophosphate; Stearidonoyl-CoA; Water

Reactions among these elements:
1. Dihydroxyacetone phosphate + NADH => Glycerol 3-phosphate + NAD; catalysed by Glycerol-3-phosphate dehydrogenase [NAD(+)], cytoplasmic (GPD1)
2. Clupanodonoyl-CoA + Glycerol 3-phosphate => Coenzyme A + LysoPA(22:5(7Z,10Z,13Z,16Z,19Z)/0:0); catalysed by Glycerol-3-phosphate acyltransferase (GPAM)

References:
PMID 16678169, PMID 21173190, PMID 22409430, PMID 16460752, PMID 24549054, PMID 7772607, PMID 14702039, PMID 17974005